De Novo Triacylglycerol Biosynthesis TG(20:3(8Z,11Z,14Z)/22:5(4Z,7Z,10Z,13Z,16Z)/20:4(8Z,11Z,14Z,17Z)) (PW143228)

Organism: Mus musculus
Category: Metabolic
Propagated by homology from PW036114

Description:
A triglyceride (TG, triacylglycerol, TAG, or triacylglyceride) is an ester derived from glycerol and three fatty acids. Triglycerides are the main constituents of body fat in humans and other animals, as well as vegetable fat. They are also present in the blood to enable the bidirectional transference of adipose fat and blood glucose from the liver, and are a major component of human skin oils. (Wikipedia) De novo biosynthesis of triglycerides is also known as the phosphatidic acid pathway, and it is mainly associated with the liver and adipose tissue. All membrane-localized enzymes are coloured dark green in the image. First, dihydroxyacetone phosphate (or glycerone phosphate) from glycolysis is used by the cytosolic enzyme glycerol-3-phosphate dehydrogenase [NAD(+)] to synthesize sn-glycerol 3-phosphate. Second, the mitochondrial outer membrane enzyme glycerol-3-phosphate acyltransferase esterifies an acyl-group to the sn-1 position of sn-glycerol 3-phosphate to form 1-acyl-sn-glycerol 3-phosphate (lysophosphatidic acid or LPA). The next three steps are localized to the endoplasmic reticulum membrane. The enzyme 1-acyl-sn-glycerol-3-phosphate acyltransferase converts LPA into phosphatidic acid (1,2-diacyl-sn-glycerol 3-phosphate) by esterifying an acyl-group to the sn-2 position of the glycerol backbone. Next, magnesium-dependent phosphatidate phosphatase catalyzes the conversion of phosphatidic acid into diacylglycerol. Last, the enzyme diacylglycerol O-acyltransferase synthesizes triacylglycerol from diacylglycerol and a fatty acyl-CoA.

Reactions among these elements:
1. Dihydroxyacetone phosphate + NADH => Glycerol 3-phosphate + NAD; catalyst: Glycerol-3-phosphate dehydrogenase [NAD(+)], cytoplasmic (Gpd1)
2. Dihomo-γ-Linolenoyl-CoA + Glycerol 3-phosphate => Coenzyme A + LysoPA(20:3(8Z,11Z,14Z)/0:0); catalyst: Glycerol-3-phosphate acyltransferase (Gpam)
3. LysoPA(20:3(8Z,11Z,14Z)/0:0) + Osbondoyl-CoA => Coenzyme A + PA(20:3(8Z,11Z,14Z)/22:5(4Z,7Z,10Z,13Z,16Z)); catalyst: 1-Acyl-sn-glycerol-3-phosphate acyltransferase (Agpat2)
4. PA(20:3(8Z,11Z,14Z)/22:5(4Z,7Z,10Z,13Z,16Z)) + Water => DG(20:3(8Z,11Z,14Z)/22:5(4Z,7Z,10Z,13Z,16Z)/0:0) + Phosphate; catalyst: Phosphatidate phosphatase (Lpin1)
5. DG(20:3(8Z,11Z,14Z)/22:5(4Z,7Z,10Z,13Z,16Z)/0:0) + Eicosatetraenoyl-CoA => TG(20:3(8Z,11Z,14Z)/22:5(4Z,7Z,10Z,13Z,16Z)/20:4(8Z,11Z,14Z,17Z)) + Coenzyme A; catalyst: Diacylglycerol O-acyltransferase

Proteins:
Glycerol-3-phosphate dehydrogenase [NAD(+)], cytoplasmic (Gpd1, P13707); Glycerol-3-phosphate dehydrogenase [NAD(+)], cytoplasmic (Gpd1, Q5DTS5); Glycerol-3-phosphate acyltransferase; 1-acyl-sn-glycerol-3-phosphate acyltransferase

Genes in the diagram:
Gpam, Agpat1, Lpin1, Dgat1

Metabolites:
Coenzyme A; DG(20:3(8Z,11Z,14Z)/22:5(4Z,7Z,10Z,13Z,16Z)/0:0); Dihomo-γ-Linolenoyl-CoA; Dihydroxyacetone phosphate; Eicosatetraenoyl-CoA; Glycerol 3-phosphate; Hydrogen Ion; LysoPA(20:3(8Z,11Z,14Z)/0:0); NAD; NADH; Osbondoyl-CoA; PA(20:3(8Z,11Z,14Z)/22:5(4Z,7Z,10Z,13Z,16Z)); Phosphate; TG(20:3(8Z,11Z,14Z)/22:5(4Z,7Z,10Z,13Z,16Z)/20:4(8Z,11Z,14Z,17Z)); Water